Thiamine metabolism - Rhodococcus sp. BH4
KEGG pathway rhbh00730
Organism: Rhodococcus sp. BH4 (Prokaryotes > Bacteria > Actinomycetota > Rhodococcus)
Derived from the reference map by orthology, which does not show that the pathway is active here.
Only part of this genome's gene assignments is listed here.
Class: Metabolism > Metabolism of cofactors and vitamins

[Reactions]
1-Deoxy-D-xylulose 5-phosphate + Iminoglycine + Thiocarboxy-[sulfur-carrier protein] => 2-[(2R,5Z)-2-Carboxy-4-methylthiazol-5(2H)-ylidene]ethyl phosphate. 1-Deoxy-D-xylulose 5-phosphate + Iminoglycine + Thiocarboxy-[sulfur-carrier protein] <=> 2-[(2R,5Z)-2-Carboxy-4-methylthiazol-5(2H)-ylidene]ethyl phosphate + Sulfur-carrier protein + 2 H2O (R10247, EC 2.8.1.10). Catalysed by thiazole synthase: thiG (A0W34_07305).
Thiamin monophosphate => Thiamine. Thiamin monophosphate + H2O <=> Thiamine + Orthophosphate (R02135, EC 3.1.3.1). Catalysed by alkaline phosphatase: A0W34_09835.
5-(2-Hydroxyethyl)-4-methylthiazole => 4-Methyl-5-(2-phosphooxyethyl)thiazole. ATP + 5-(2-Hydroxyethyl)-4-methylthiazole <=> ADP + 4-Methyl-5-(2-phosphooxyethyl)thiazole (R04448, EC 2.7.1.50). Catalysed by hydroxyethylthiazole kinase: A0W34_17270.
Thiamin diphosphate => Thiamin triphosphate. Thiamin diphosphate + ADP <=> Thiamin triphosphate + AMP (R11319, EC 2.7.4.3). Catalysed by adenylate kinase: A0W34_09240.
Thiamine => 4-Amino-5-hydroxymethyl-2-methylpyrimidine + 5-(2-Hydroxyethyl)-4-methylthiazole. Thiamine + H2O <=> 4-Amino-5-hydroxymethyl-2-methylpyrimidine + 5-(2-Hydroxyethyl)-4-methylthiazole + H+ (R02133, EC 3.5.99.2). Catalysed by thiaminase (transcriptional activator TenA): A0W34_25275.
4-Amino-5-aminomethyl-2-methylpyrimidine => 4-Amino-5-hydroxymethyl-2-methylpyrimidine. 4-Amino-5-aminomethyl-2-methylpyrimidine + H2O <=> 4-Amino-5-hydroxymethyl-2-methylpyrimidine + Ammonia (R09993, EC 3.5.99.2). Catalysed by thiaminase (transcriptional activator TenA): A0W34_25275.

[Modules complete in this genome]
Thiamine salvage pathway, HMP/HET => TMP (M00899)
